1273103.0 (lanl/friendlyNets): Methane metabolism
Organism: Megasphaera sp. NM10
5 reactions and 5 genes.
The model file names no subsystems; reactions are grouped by the subsystem or pathway that their identifiers have in BiGG, VMH, KEGG or MetaCyc, so a group may be only a fragment of its pathway.

1. methanol:NAD+ oxidoreductase (rxn00430_c0), EC 1.1.1.244
   Methanol + NAD -> NADH + Formaldehyde + H+  (cytosol)

2. S-(hydroxymethyl)glutathione synthase (rxn04791_c0), EC 4.4.1.22
   GSH + Formaldehyde <-> S-(Hydroxymethyl)glutathione  (cytosol)

3. ATP:D-fructose-6-phosphate 1-phosphotransferase (rxn00545_c0), EC 2.7.1.11
   D-fructose-6-phosphate + ATP -> D-fructose-1,6-bisphosphate + ADP + H+  (cytosol)
   Genes: EPP16394.1 or EPP16393.1

4. D-Fructose-1,6-bisphosphate 1-phosphohydrolase (rxn00549_c0), EC 3.1.3.11
   H2O + D-fructose-1,6-bisphosphate -> Phosphate + D-fructose-6-phosphate  (cytosol)
   Genes: EPP18637.1 or EPP19056.1

5. D-fructose-1,6-bisphosphate D-glyceraldehyde-3-phosphate-lyase (glycerone-phosphate-forming) (rxn00786_c0), EC 4.1.2.13
   D-fructose-1,6-bisphosphate <-> Glycerone-phosphate + Glyceraldehyde3-phosphate  (cytosol)
   Genes: EPP16374.1